Cardiolipin Biosynthesis CL(12:0/15:1(11Z)/16:0/23:1(11Z)) (SMP0006172, PW006970)

Organism: Saccharomyces cerevisiae
Category: Metabolite Pathway / Metabolic

Summary:
The biosynthesis of cardiolipin (CL) begins in the endoplasmic reticulum. Glycerone phosphate interacts with an NADPH resulting in the release of NADP and glycerol 3-phosphate. Glycerol 3-phosphate reacts with glycerol-3-phosphate O-acyltransferase resulting in the release of 1-acyl-sn-glycerol 3-phosphate (lysophosphatidic acid or LysoPA). The resulting compound reacts with an acyl-CoA via lysophosphatidate acyltransferase, resulting in the release of a phosphatidic acid (PA or 1,2-diacyl-sn-glycerol 3-phosphate). Phosphatidic acid is transported to the mitochondrial outer membrane. Once in, it gets transported into the mitochondrial inner membrane. The phosphatidic acid reacts with cytidine triphosphate through a phosphatidate cytidyltransferase resulting in the release of a CDP-diacylglycerol (CDP-DG). The resulting compound reacts with a glycerol 3-phosphate through a CDP-diacylglycerol-glycerol-3-phosphate 3-phosphatidyltransferase resulting in the release of cytidine monophosphate and phosphatidylglycerophosphate (PGP). PGP reacts with phosphatidylglycerophosphatase GEP4 resulting in the release of phosphatidylglycerol (PG). PG reacts with a CDP-DG through a cardiolipin synthase resulting in the release of CL and cytidine monophosphate. Cardiolipin remodelling begins with the removal of an acyl chain to form 1-monolysocardiolipin (1-MLCL) via the lipase Cld1p. This is followed by the enzyme Taz1p transferring an acyl chain from a phospholipid (e.g. phosphatidylcholine) to reform cardiolipin.

Steps:
1. Hydrogen Ion + Glycerone phosphate + NADPH => NADP + Glycerol 3-phosphate
2. (2E)-Hexadecenoyl-CoA + Glycerol 3-phosphate => Coenzyme A + 1-palmitoylglycerol 3-phosphate; enzyme: Glycerol-3-phosphate O-acyltransferase (GPT2, SCT1)
3. Palmityl-CoA + 1-palmitoylglycerol 3-phosphate => Coenzyme A + PA(12:0/15:1(11Z)); enzyme: oleoyl-CoA: lysophosphatidate acyltransferase (LOA1, ALE1, TGL4, SLC1, TGL5)
4. Transport: PA(12:0/15:1(11Z)) [Mitochondrial Outer Membrane] => PA(12:0/15:1(11Z)) [Inner Membrane]; transporter: Ups1/Mdm35p heterodimer (UPS1, MDM35)
5. Transport: PA(12:0/15:1(11Z)) [Endoplasmic Reticulum] => PA(12:0/15:1(11Z)) [Mitochondrial Outer Membrane]; transporter: ERMES COMPLEX (MMM1, MDM12, MDM10, MDM34)
6. Cytidine triphosphate + Hydrogen Ion + PA(12:0/15:1(11Z)) => CDP-DG(12:0/15:1(11Z)) + Pyrophosphate; enzyme: Phosphatidate cytidylyltransferase (CDS1, TAM41); EC 2.7.7.41
7. CDP-DG(12:0/15:1(11Z)) + Glycerol 3-phosphate => Cytidine monophosphate + PGP(16:0/16:0) + Hydrogen Ion; enzyme: CDP-diacylglycerol--glycerol-3-phosphate 3-phosphatidyltransferase (PGS1); EC 2.7.8.5
8. Water + PGP(16:0/16:0) => PG(16:0/16:0) + Phosphate; enzyme: Phosphatidylglycerophosphatase GEP4, mitochondrial (GEP4); EC 3.1.3.27
9. PG(16:0/16:0) + CDP-DG(16:0/23:1(11Z)) => Cytidine monophosphate + Hydrogen Ion + CL(12:0/15:1(11Z)/16:0/23:1(11Z)); enzyme: Cardiolipin synthase (CMP-forming) (CRD1); EC 2.7.8.41
10. CL(12:0/15:1(11Z)/16:0/23:1(11Z)) => CL(12:0/15:1(11Z)/16:0/23:1(11Z)) (the change is not specified)
11. CL(12:0/15:1(11Z)/16:0/23:1(11Z)) => 1-MLCL(0:0/16:0/16:0/16:0); enzyme: lipase Cldp1 (CENPK1137D_3078)
12. 1-MLCL(0:0/16:0/16:0/16:0) => 2-MLCL(16:0/16:0/16:0/0:0)
13. 2-MLCL(16:0/16:0/16:0/0:0) => 2-MLCL(16:0/16:0/16:0/0:0) (the change is not specified)
14. 2-MLCL(16:0/16:0/16:0/0:0) => CL(12:0/15:1(11Z)/16:0/23:1(11Z)); enzyme: transacylase Taz1p (CENPK1137D_1833)

Proteins:
Glycerol-3-phosphate O-acyltransferase 2 (GPT2, P36148); Glycerol-3-phosphate O-acyltransferase 1 (SCT1, P32784); acyl-CoA:lyso-phospholipid acyltransferase (ALE1, Q08548); Probable 1-acyl-sn-glycerol-3-phosphate acyltransferase (SLC1, P33333); Lipase 4 (TGL4, P36165); Lysophosphatidic acid:oleoyl-CoA acyltransferase 1 (LOA1, Q06508); Lipase 5 (TGL5, Q12043); CDP-diacylglycerol--glycerol-3-phosphate 3-phosphatidyltransferase (PGS1, P25578); Phosphatidate cytidylyltransferase, mitochondrial (TAM41, P53230); Phosphatidylglycerophosphatase GEP4, mitochondrial (GEP4, P38812); Protein UPS1, mitochondrial (UPS1, Q05776); Mitochondrial distribution and morphology protein 34 (MDM34, P53083); Phosphatidate cytidylyltransferase (CDS1, P38221); Mitochondrial distribution and morphology protein 35 (MDM35, O60200); Maintenance of mitochondrial morphology protein 1 (MMM1, P41800); Mitochondrial distribution and morphology protein 10 (MDM10, P18409); Mitochondrial distribution and morphology protein 12 (MDM12, Q92328); Cardiolipin synthase (CMP-forming) (CRD1, Q07560); lipase Cldp1 (CENPK1137D_3078, N1P9W4); transacylase Taz1p (CENPK1137D_1833, N1NWI7)

Metabolites:
(2E)-Hexadecenoyl-CoA; 1-MLCL(0:0/16:0/16:0/16:0); 1-palmitoylglycerol 3-phosphate; 2-MLCL(16:0/16:0/16:0/0:0); CDP-DG(12:0/15:1(11Z)); CDP-DG(16:0/23:1(11Z)); CL(12:0/15:1(11Z)/16:0/23:1(11Z)); Coenzyme A; Cytidine monophosphate; Cytidine triphosphate; Glycerol 3-phosphate; Glycerone phosphate; Hydrogen Ion; NADP; NADPH; PA(12:0/15:1(11Z)); PG(16:0/16:0); PGP(16:0/16:0); Palmityl-CoA; Phosphate; Pyrophosphate; Water

References:
PMID 8196651, PMID 7961476, PMID 15210723, PMID 7476212, PMID 8789261, PMID 9169874, PMID 11544256, PMID 8196765, PMID 24374639, PMID 7608137, PMID 1332308, PMID 8972579, PMID 8203164